Aminobenzoate degradation in an organism or community that the file does not name
Subsystem of S20_minglc_871_04-11-2021 (andreas-wagner-uzh/community-assembly-2022), a genome-scale metabolic model of an organism or community that the file does not name. It holds 7 reactions.
The model file names no subsystems; reactions are grouped by the subsystem or pathway that their identifiers have in BiGG, VMH, KEGG or MetaCyc, so a group may be only a fragment of its pathway.

1. 4-aminobenzoate,NADH:oxygen oxidoreductase (1-hydroxylating,
   NADH + O2 + H+ + 4abz => H2O + NAD + CO2 + p-Aminophenol  (cytosol)

2. Phenylphosphate synthase
   H2O + ATP + Phenol => Phosphate + AMP + Phenylphosphate  (cytosol)

3. rxn03882
   H2O + CO2 + Phenylphosphate => Phosphate + 4hbz  (cytosol)

4. vanillate:oxygen oxidoreductase (demethylating)
   NADH + O2 + H+ + Vanillate => H2O + NAD + Formaldehyde + Protocatechuate  (cytosol)

5. NADPH:p-benzoquinone oxidoreductase
   NADPH + H+ + Chinone => NADP + Quinol  (cytosol)

6. rxn03592
   O2 + 2 H+ + 4abz => NH3 + Protocatechuate  (cytosol)

7. Anthranilate,NADPH:oxygen oxidoreductase (1,2-hydroxylating,
   NADPH + O2 + H+ + anth => NADP + CO2 + NH3 + Catechol  (cytosol)